AGORA2 Shigella flexneri CDC 796 83: Histidine metabolism
Organism: Shigella flexneri CDC 796 83
12 reactions and 9 genes.

1. ATP phosphoribosyltransferase (ATPPRT), EC 2.4.2.17
   ATP + 5-Phospho-alpha-D-ribose 1-diphosphate -> Diphosphate + 1-(5-Phosphoribosyl)-ATP  (cytosol)
   Genes: 945360.3.2000_1.peg

2. phosphoribosyl-ATP pyrophosphatase (PRATPP), EC 3.6.1.31
   Water + 1-(5-Phosphoribosyl)-ATP -> proton + Diphosphate + 1-(5-Phosphoribosyl)-AMP  (cytosol)
   Genes: 945360.3.2007_5_4.peg

3. phosphoribosyl-AMP cyclohydrolase (PRAMPC), EC 3.5.4.19
   Water + 1-(5-Phosphoribosyl)-AMP -> 1-(5-Phosphoribosyl)-5-[(5-phosphoribosylamino)methylideneamino]imidazole-4-carboxamide  (cytosol)
   Genes: 945360.3.2007_5_4.peg

4. 1-(5-phosphoribosyl)-5-[(5-phosphoribosylamino)methylideneamino)imidazole-4-carboxamide isomerase (PRMICI), EC 5.3.1.16
   1-(5-Phosphoribosyl)-5-[(5-phosphoribosylamino)methylideneamino]imidazole-4-carboxamide <-> 5-[(5-phospho-1-deoxyribulos-1-ylamino)methylideneamino]-1-(5-phosphoribosyl)imidazole-4-carboxamide  (cytosol)
   Genes: 945360.3.2005_6.peg

5. Imidazole-glycerol-3-phosphate synthase (IG3PS), EC 2.4.2.-
   L-glutamine + 5-[(5-phospho-1-deoxyribulos-1-ylamino)methylideneamino]-1-(5-phosphoribosyl)imidazole-4-carboxamide -> 5-Amino-1-(5-Phospho-D-ribosyl)imidazole-4-carboxamide + D-erythro-1-(Imidazol-4-yl)glycerol 3-phosphate + L-glutamate + proton  (cytosol)
   Genes: 945360.3.2004_7.peg

6. imidazoleglycerol-phosphate dehydratase (IGPDH), EC 4.2.1.19
   D-erythro-1-(Imidazol-4-yl)glycerol 3-phosphate -> Water + 3-(Imidazol-4-yl)-2-oxopropyl phosphate  (cytosol)
   Genes: 945360.3.2003_11_8.peg

7. Histidinol-phosphate aminotransferase (EC 2.6.1.9) (HSTPTr)
   2-Oxoglutarate + L-Histidinol phosphate <-> L-glutamate + 3-(Imidazol-4-yl)-2-oxopropyl phosphate  (cytosol)
   Genes: 945360.3.2002_9.peg

8. histidinol-phosphatase (HISTP), EC 3.1.3.15
   Water + L-Histidinol phosphate -> L-Histidinol + hydrogenphosphate  (cytosol)
   Genes: 945360.3.2003_11_8.peg

9. histidinol dehydrogenase (HISTD), EC 1.1.1.23
   Water + L-Histidinol + 2 Nicotinamide adenine dinucleotide -> 3 proton + L-histidine + 2 Nicotinamide adenine dinucleotide - reduced  (cytosol)
   Genes: 945360.3.2001_15.peg

10. L-histidinol:NAD+ oxidoreductase (HISTDOX)
   L-Histidinol + Nicotinamide adenine dinucleotide <-> proton + L-Histidinal + Nicotinamide adenine dinucleotide - reduced  (cytosol)
   Genes: SGF_RS12425

11. L-histidinal:NAD+ oxidoreductase (HISTLOX)
   Water + L-Histidinal + Nicotinamide adenine dinucleotide -> 2 proton + L-histidine + Nicotinamide adenine dinucleotide - reduced  (cytosol)
   Genes: SGF_RS12425

12. iad[c] amidohydrolase (INHINDH), EC 3.5.1.4
   Water + Indole-3-acetamide -> indole-3-acetate + Ammonium  (cytosol)
   Genes: SGF_RS11495

Genes: 945360.3.2000_1.peg, 945360.3.2001_15.peg, SGF_RS12425, 945360.3.2003_11_8.peg, 945360.3.2002_9.peg, 945360.3.2004_7.peg, SGF_RS11495, 945360.3.2007_5_4.peg, 945360.3.2005_6.peg